One subsystem of Achromobacter xylosoxidans GCA_001298895.1 (cristalzucsd/Achromobacter_xylosoxidans), a genome-scale metabolic model of Achromobacter xylosoxidans: 8 reactions and 18 genes.
The model file names no subsystems; reactions are grouped by the subsystem or pathway that their identifiers have in BiGG, VMH, KEGG or MetaCyc, so a group may be only a fragment of its pathway.

1. Glycolaldehyde dehydrogenase, EC 1.2.1.21
   NAD+ + H2O + Glycolaldehyde → 2 H+ + Glycolate + NADH  (cytoplasm)
   Genes: G_CUJ17668__46__1 [CUJ17668.1] or G_CUI99037__46__1 [CUI99037.1] or G_CUI99037__46__1 [CUI99037.1] or G_CUI99037__46__1 [CUI99037.1] or G_CUI53552__46__1 [CUI53552.1] or G_CUJ11506__46__1 [CUJ11506.1] or G_CUI88755__46__1 [CUI88755.1] or G_CUJ25449__46__1 [CUJ25449.1]

2. Formyltetrahydrofolate deformylase, EC 3.5.1.10
   10-Formyltetrahydrofolate + H2O → H+ + 5,6,7,8-Tetrahydrofolate + Formate  (cytoplasm)
   Genes: G_CUJ39973__46__1 [CUJ39973.1]

3. Glycine Cleavage System, EC 1.4.4.2, 1.8.1.4, 2.1.2.10
   NAD+ + 5,6,7,8-Tetrahydrofolate + Glycine → Ammonium + 5,10-Methylenetetrahydrofolate + NADH + CO2  (cytoplasm)
   Genes: (G_CUI51720__46__1 [CUI51720.1] and G_CUI84142__46__1 [CUI84142.1] and G_CUI83336__46__1 [CUI83336.1] and G_CUI65835__46__1 [CUI65835.1] and G_CUJ41057__46__1 [CUJ41057.1]) or (G_CUI90746__46__1 [CUI90746.1] and G_CUI90784__46__1 [CUI90784.1] and G_CUI90761__46__1 [CUI90761.1])

4. 5,10-methylenetetrahydrofolate reductase (NADH), EC 1.5.1.20
   2 H+ + 5,10-Methylenetetrahydrofolate + NADH → 5-Methyltetrahydrofolate + NAD+  (cytoplasm)
   Genes: G_CUI92301__46__1 [CUI92301.1]

5. Methylenetetrahydrofolate dehydrogenase (NADP), EC 1.5.1.5
   NADP+ + 5,10-Methylenetetrahydrofolate ⇌ 5,10-Methenyltetrahydrofolate + NADPH  (cytoplasm)
   Genes: G_CUI83426__46__1 [CUI83426.1]

6. Tetrahydrofolate aminomethyltransferase, EC 2.1.2.10
   H2O + 5,10-Methenyltetrahydrofolate → H+ + 5-Formyltetrahydrofolate  (cytoplasm)
   Genes: G_CUI90746__46__1 [CUI90746.1]

7. Aminomethyltransferase, EC 2.1.2.10
   H+ + 5-Formyltetrahydrofolate → H2O + 5,10-Methenyltetrahydrofolate  (cytoplasm)
   Genes: G_CUI90746__46__1 [CUI90746.1] or G_CUI92201__46__1 [CUI92201.1]

8. Methenyltetrahydrofolate cyclohydrolase, EC 3.5.4.9, 1.5.1.15
   H2O + 5,10-Methenyltetrahydrofolate ⇌ 10-Formyltetrahydrofolate + H+  (cytoplasm)
   Genes: G_CUI83426__46__1 [CUI83426.1]

Subsystem: Folate Metabolism